model_bp1 (SystemsBioinformatics/pub-data), a genome-scale metabolic model of an organism or community that the file does not name: subsystems with one or two reactions

Bisphenol degradation
- 4-Hydroxyphenyl acetate + H2O <-> Hydroquinone + Acetate in the C 00001. R06893 (4-Hydroxyphenylacetate+H2O<=>Hydroquinone+Acetate), encoded by BP2511.
- 4-Hydroxyphenacyl alcohol + Oxygen <-> 4-Hydroxybenzoate + Formate in the C 00001. R01305 (4-Hydroxyphenacylalcohol+Oxygen<=>4-Hydroxybenzoate+Formate), encoded by BP3664.

Penicillin and cephalosporin biosynthesis
- H2O + Acyl-CoA + Isopenicillin N <-> CoA + Penicillin + L-2-Aminoadipate in the C 00001. R06361 (IsopenicillinN+Acyl-CoA+H2O<=>Penicillin+CoA+L-2-Aminoadipate), encoded by BP1896.
- H2O + Penicillin <-> Penicilloic acid in the C 00001. R06363 (Penicillin+H2O<=>Penicilloicacid), encoded by BP3130 or BP0050.

Steroid degradation
- Androstenedione + Acceptor <-> Androsta-1,4-diene-3,17-dione + Reduced acceptor in the C 00001. R09884 (Androstenedione+Acceptor<=>Androsta-1,4-diene-3,17-dione+Reducedacceptor), encoded by BP3500 or BP3504.
- 9alpha-Hydroxyandrosta-1,4-diene-3,17-dione <-> 3-Hydroxy-9,10-secoandrosta-1,3,5(10)-triene-9,17-dione in the C 00001. R09885 (9alpha-Hydroxyandrosta-1,4-diene-3,17-dione<=>3-Hydroxy-9,10-secoandrosta-1,3,5(10)-triene-9,17-dione), no gene assigned.

Benzoxazinoid biosynthesis
- Indoleglycerol phosphate <-> D-Glyceraldehyde 3-phosphate + Indole in the C 00001. R02340 (Indoleglycerolphosphate<=>Indole+D-Glyceraldehyde3-phosphate), encoded by BP3589 or BP3590.

Novobiocin biosynthesis
- NAD+ + Prephenate <-> CO2 + H+ + NADH + 3-(4-Hydroxyphenyl)pyruvate in the C 00001. R01728 (Prephenate+NAD+<=>3-(4-Hydroxyphenyl)pyruvate+CO2+NADH+H+), encoded by BP0947.
- L-Tyrosine + 2-Oxoglutarate <-> 3-(4-Hydroxyphenyl)pyruvate + L-Glutamate in the C 00001. R00734 (L-Tyrosine+2-Oxoglutarate<=>3-(4-Hydroxyphenyl)pyruvate+L-Glutamate), encoded by BP2292 or BP1319 or BP3769.

Phenylpropanoid biosynthesis
- 6-Hydroxyferuloyl-CoA <-> CoA + Scopoletin in the C 00001. R11550 (6-Hydroxyferuloyl-CoA<=>Scopoletin+CoA), no gene assigned.

Biosynthesis of ansamycins
- Aminofructose 6-phosphate + D-Ribose 5-phosphate <-> Sedoheptulose 7-phosphate + Iminoerythrose 4-phosphate in the C 00001. R06590 (Aminofructose6-phosphate+D-Ribose5-phosphate<=>Iminoerythrose4-phosphate+Sedoheptulose7-phosphate), encoded by BP0999.

Non enzymatic
- 4 Oxygen + 2 3-Hydroxyanthranilate <-> 2 Hydrogen peroxide + Cinnavalininate + 2 O2.- + 2 H+ in the C 00001. R02670 (23-Hydroxyanthranilate+4Oxygen<=>Cinnavalininate+2O2.-+2Hydrogenperoxide+2H+), encoded by BP3852.
- 2 Oxygen + 2 2,3,6-Trihydroxypyridine <-> 2 Hydrogen peroxide + Blue pigment in the C 00001. R07948 (22,3,6-Trihydroxypyridine+2Oxygen<=>Bluepigment+2Hydrogenperoxide), no gene assigned.

Biosynthesis of secondary metabolites - unclassified
- Acetyl-CoA + L-Serine <-> CoA + O-Acetyl-L-serine in the C 00001. R00586 (L-Serine+Acetyl-CoA<=>O-Acetyl-L-serine+CoA), encoded by BP1972.

Glycosphingolipid biosynthesis - ganglio series
- GM2 + H2O <-> GM3 + N-Acetyl-D-galactosamine in the C 00001. R06004 (GM2+H2O<=>GM3+N-Acetyl-D-galactosamine), encoded by BP2080.

Carbapenem biosynthesis
- ATP + L-Glutamate <-> L-Glutamyl 5-phosphate + ADP in the C 00001. R00239 (ATP+L-Glutamate<=>ADP+L-Glutamyl5-phosphate), encoded by BP0746.
- L-Glutamate 5-semialdehyde + NADP+ + Orthophosphate <-> L-Glutamyl 5-phosphate + NADPH + H+ in the C 00001. R03313 (L-Glutamate5-semialdehyde+Orthophosphate+NADP+<=>L-Glutamyl5-phosphate+NADPH+H+), encoded by BP2041 or BP2040.

Zeatin biosynthesis
- Dimethylallyl diphosphate + tRNA <-> tRNA containing 6-isopentenyladenosine + Diphosphate in the C 00001. R01122 (Dimethylallyldiphosphate+tRNA<=>Diphosphate+tRNAcontaining6-isopentenyladenosine), encoded by BP0243.

Insect hormone biosynthesis
- NAD+ + H2O + 2-trans,6-trans-Farnesal <-> H+ + NADH + Farnesoic acid in the C 00001. R08146 (2-trans,6-trans-Farnesal+NAD++H2O<=>Farnesoicacid+NADH+H+), encoded by BP2157 or BP0360.

Acarbose and validamycin biosynthesis
- dTDP-glucose <-> H2O + dTDP-4-oxo-6-deoxy-D-glucose in the C 00001. R06513 (dTDP-glucose<=>dTDP-4-oxo-6-deoxy-D-glucose+H2O), encoded by BP0665 or BP1630 or BP0109.

Biosynthesis of vancomycin group antibiotics
- dTDP-glucose <-> H2O + dTDP-4-oxo-6-deoxy-D-glucose in the C 00001. R06513 (dTDP-glucose<=>dTDP-4-oxo-6-deoxy-D-glucose+H2O), encoded by BP0665 or BP1630 or BP0109.

Nitrotoluene degradation
- Oxygen + 4 4-Hydroxylamino-2,6-dinitrotoluene <-> 2 2,2'',6,6''-Tetranitro-4,4''-azoxytoluene + 4 H2O in the C 00001. R08020 (44-Hydroxylamino-2,6-dinitrotoluene+Oxygen<=>22,2',6,6'-Tetranitro-4,4'-azoxytoluene+4H2O), no gene assigned.

Naphthalene degradation
- 1-Hydroxymethylnaphthalene + NAD+ <-> 1-Naphthaldehyde + H+ + NADH in the C 00001. R06917 (1-Hydroxymethylnaphthalene+NAD+<=>1-Naphthaldehyde+NADH+H+), encoded by BP2820 or BP2601.
- (2-Naphthyl)methanol + NAD+ <-> 2-Naphthaldehyde + H+ + NADH in the C 00001. R06927 ((2-Naphthyl)methanol+NAD+<=>2-Naphthaldehyde+NADH+H+), encoded by BP2820 or BP2601.

Aflatoxin biosynthesis
- HCO3- + ATP + Acetyl-CoA <-> ADP + Orthophosphate + Malonyl-CoA in the C 00001. R00742 (ATP+Acetyl-CoA+HCO3-<=>ADP+Orthophosphate+Malonyl-CoA), encoded by BP3181.

D-Arginine and D-ornithine metabolism
- 2-Oxo acid + D-Arginine <-> D-Amino acid + 5-Guanidino-2-oxopentanoate in the C 00001. R02924 (D-Arginine+2-Oxoacid<=>5-Guanidino-2-oxopentanoate+D-Aminoacid), encoded by BP0769 or BP0103.
- 2-Oxo acid + D-Ornithine <-> D-Amino acid + 5-Amino-2-oxopentanoic acid in the C 00001. R02459 (D-Ornithine+2-Oxoacid<=>5-Amino-2-oxopentanoicacid+D-Aminoacid), encoded by BP0103 or BP0769.

Monoterpenoid biosynthesis
- 1,6,6-Trimethyl-2,7-dioxabicyclo[3.2.2]nonan-3-one <-> 4,5-Dihydro-5,5-dimethyl-4-(3-oxobutyl)furan-2(3H)-one in the C 00001. R04578 (1,6,6-Trimethyl-2,7-dioxabicyclo[3.2.2]nonan-3-one<=>4,5-Dihydro-5,5-dimethyl-4-(3-oxobutyl)furan-2(3H)-one), no gene assigned.

Biosynthesis of type II polyketide products
- Tetrangomycin <-> H2O + Tetrangulol in the C 00001. R06650 (Tetrangomycin<=>Tetrangulol+H2O), no gene assigned.
- Reduced FMN + NAD+ <-> FMN + H+ + NADH in the C 00001. R05705 (ReducedFMN+NAD+<=>FMN+NADH+H+), encoded by BP3252.

Dioxin degradation
- CoA + Acetaldehyde + NAD+ <-> Acetyl-CoA + H+ + NADH in the C 00001. R00228 (Acetaldehyde+CoA+NAD+<=>Acetyl-CoA+NADH+H+), encoded by BP2669.

Xylene degradation
- CoA + Acetaldehyde + NAD+ <-> Acetyl-CoA + H+ + NADH in the C 00001. R00228 (Acetaldehyde+CoA+NAD+<=>Acetyl-CoA+NADH+H+), encoded by BP2669.

Glycosphingolipid biosynthesis - globo and isoglobo series
- Globoside + H2O <-> Globotriaosylceramide + N-Acetyl-D-galactosamine in the C 00001. R05963 (H2O+Globoside<=>N-Acetyl-D-galactosamine+Globotriaosylceramide), encoded by BP2080.

Phosphonate and phosphinate metabolism
- Phosphonoacetaldehyde + H2O <-> Acetaldehyde + Orthophosphate in the C 00001. R00747 (Phosphonoacetaldehyde+H2O<=>Acetaldehyde+Orthophosphate), encoded by BP2275.
- 1-Carboxyvinyl carboxyphosphonate <-> 3-(Hydrohydroxyphosphoryl)pyruvate + CO2 in the C 00001. R05165 (1-Carboxyvinylcarboxyphosphonate<=>3-(Hydrohydroxyphosphoryl)pyruvate+CO2), encoded by BP0718.

Ethylbenzene degradation
- CoA + Benzoylacetyl-CoA <-> Benzoyl-CoA + Acetyl-CoA in the C 00001. R05506 (Benzoylacetyl-CoA+CoA<=>Benzoyl-CoA+Acetyl-CoA), encoded by BP0668 or BP1995.